# Mismatch repair - Ehrlichia chaffeensis Heartland
KEGG pathway echa03430
Organism: Ehrlichia chaffeensis Heartland (Prokaryotes > Bacteria > Alphaproteobacteria > Ehrlichia)
Genes are placed on KEGG's reference pathway by orthology. The organism may not use every step.
Class: Genetic Information Processing > Replication and repair

## Genes
* mutS (ECHHL_0731): DNA mismatch repair protein MutS [K03555]
* mutL (ECHHL_0782): DNA mismatch repair MutL family protein [K03572]
* ECHHL_0761: uvrD/REP helicase N-terminal domain protein [K03657; EC 5.6.2.4]
* xseA (ECHHL_1002): exodeoxyribonuclease VII, large subunit [K03601; EC 3.1.11.6]
* ECHHL_0180: exonuclease VII small subunit [K03602; EC 3.1.11.6]
* recJ (ECHHL_0068): single-stranded-DNA-specific exonuclease RecJ [K07462; EC 3.1.-.-]
* ssb (ECHHL_0724): single-stranded DNA-binding family protein [K03111]
* dnaE1 (ECHHL_0817): DNA polymerase III subunit alpha [K02337; EC 2.7.7.7]
* ECHHL_0152: DNA polymerase III, beta subunit [K02338; EC 2.7.7.7]
* dnaX (ECHHL_0018): DNA polymerase III, subunit gamma and tau [K02343; EC 2.7.7.7]
* holA (ECHHL_0949): DNA polymerase III, delta subunit [K02340; EC 2.7.7.7]
* ECHHL_0713: ATPase associated with various cellular activities family protein [K02341; EC 2.7.7.7]
* dnaQ (ECHHL_0461): DNA polymerase III, epsilon subunit [K02342; EC 2.7.7.7]
* ligA (ECHHL_0250): DNA ligase, NAD-dependent [K01972; EC 6.5.1.2]
